One subsystem of H_sapiens_RECON1 (ankueken/SCC), a genome-scale metabolic model of an organism or community that the file does not name: 249 reactions and 14 genes (part 1 of 2).

reaction | equation | compartment | EC | gene rule | PMID
Carnitine O-palmitoyltransferase | Adrncoa c [cytosol] + L-Carnitine [cytosol] + Enzyme_GPR_135 → Enzyme_GPR_135_complex | several | - | 1375_AT1 or 1375_AT3 or 1375_AT4 or 126129_AT1 or 1374_AT1 or 1375_AT2 | -
ADRNCPT1_k1 | Enzyme_GPR_135_complex → Adrncoa c [cytosol] + L-Carnitine [cytosol] + Enzyme_GPR_135 | several | - | 1375_AT1 or 1375_AT3 or 1375_AT4 or 126129_AT1 or 1374_AT1 or 1375_AT2 | -
Carnitine transferase | L-Carnitine [cytosol] + Arachidyl coenzyme A [cytosol] + Enzyme_GPR_135 → Enzyme_GPR_135_complex | several | - | 1375_AT1 or 1375_AT3 or 1375_AT4 or 126129_AT1 or 1374_AT1 or 1375_AT2 | -
Carnitine O-palmitoyltransferase | Enzyme_GPR_135_complex → Coenzyme A [cytosol] + Adrncrn c [cytosol] + Enzyme_GPR_135 | several | - | 1375_AT1 or 1375_AT3 or 1375_AT4 or 126129_AT1 or 1374_AT1 or 1375_AT2 | -
Carnitine O-palmitoyltransferase | L-Carnitine [cytosol] + Hexadecenoyl-CoA (n-C16:1CoA) [cytosol] + Enzyme_GPR_135 → Enzyme_GPR_135_complex | several | - | 1375_AT1 or 1375_AT3 or 1375_AT4 or 126129_AT1 or 1374_AT1 or 1375_AT2 | -
ARACHCPT1_k1 | Enzyme_GPR_135_complex → L-Carnitine [cytosol] + Arachidyl coenzyme A [cytosol] + Enzyme_GPR_135 | several | - | 1375_AT1 or 1375_AT3 or 1375_AT4 or 126129_AT1 or 1374_AT1 or 1375_AT2 | -
Carnitine O-palmitoyltransferase | L-Carnitine [cytosol] + Dcsptn1coa c [cytosol] + Enzyme_GPR_135 → Enzyme_GPR_135_complex | several | - | 1375_AT1 or 1375_AT3 or 1375_AT4 or 126129_AT1 or 1374_AT1 or 1375_AT2 | -
Carnitine transferase | Enzyme_GPR_135_complex → Coenzyme A [cytosol] + Arachcrn c [cytosol] + Enzyme_GPR_135 | several | - | 1375_AT1 or 1375_AT3 or 1375_AT4 or 126129_AT1 or 1374_AT1 or 1375_AT2 | -
Carnitine O-palmitoyltransferase | L-Carnitine [cytosol] + Dlnlcgcoa c [cytosol] + Enzyme_GPR_135 → Enzyme_GPR_135_complex | several | - | 1375_AT1 or 1375_AT3 or 1375_AT4 or 126129_AT1 or 1374_AT1 or 1375_AT2 | -
C161CPT1_k1 | Enzyme_GPR_135_complex → L-Carnitine [cytosol] + Hexadecenoyl-CoA (n-C16:1CoA) [cytosol] + Enzyme_GPR_135 | several | - | 1375_AT1 or 1375_AT3 or 1375_AT4 or 126129_AT1 or 1374_AT1 or 1375_AT2 | -
Carnitine O-palmitoyltransferase | L-Carnitine [cytosol] + Eicostetcoa c [cytosol] + Enzyme_GPR_135 → Enzyme_GPR_135_complex | several | - | 1375_AT1 or 1375_AT3 or 1375_AT4 or 126129_AT1 or 1374_AT1 or 1375_AT2 | -
Carnitine O-palmitoyltransferase | Enzyme_GPR_135_complex → Coenzyme A [cytosol] + Hdcecrn c [cytosol] + Enzyme_GPR_135 | several | - | 1375_AT1 or 1375_AT3 or 1375_AT4 or 126129_AT1 or 1374_AT1 or 1375_AT2 | -
Carnitine O-palmitoyltransferase | L-Carnitine [cytosol] + Trans-Octadec-2-enoyl-CoA [cytosol] + Enzyme_GPR_135 → Enzyme_GPR_135_complex | several | - | 1375_AT1 or 1375_AT3 or 1375_AT4 or 126129_AT1 or 1374_AT1 or 1375_AT2 | -
DCSPTN1CPT1_k1 | Enzyme_GPR_135_complex → L-Carnitine [cytosol] + Dcsptn1coa c [cytosol] + Enzyme_GPR_135 | several | - | 1375_AT1 or 1375_AT3 or 1375_AT4 or 126129_AT1 or 1374_AT1 or 1375_AT2 | -
Carnitine O-palmitoyltransferase | L-Carnitine [cytosol] + Lneldccoa c [cytosol] + Enzyme_GPR_135 → Enzyme_GPR_135_complex | several | - | 1375_AT1 or 1375_AT3 or 1375_AT4 or 126129_AT1 or 1374_AT1 or 1375_AT2 | -
Carnitine O-palmitoyltransferase | Enzyme_GPR_135_complex → Coenzyme A [cytosol] + Dcsptn1crn c [cytosol] + Enzyme_GPR_135 | several | - | 1375_AT1 or 1375_AT3 or 1375_AT4 or 126129_AT1 or 1374_AT1 or 1375_AT2 | -
Carnitine O-palmitoyltransferase | L-Carnitine [cytosol] + Lnlccoa c [cytosol] + Enzyme_GPR_135 → Enzyme_GPR_135_complex | several | - | 1375_AT1 or 1375_AT3 or 1375_AT4 or 126129_AT1 or 1374_AT1 or 1375_AT2 | -
DLNLCGCPT1_k1 | Enzyme_GPR_135_complex → L-Carnitine [cytosol] + Dlnlcgcoa c [cytosol] + Enzyme_GPR_135 | several | - | 1375_AT1 or 1375_AT3 or 1375_AT4 or 126129_AT1 or 1374_AT1 or 1375_AT2 | -
Carnitine O-palmitoyltransferase | L-Carnitine [cytosol] + Lnlncacoa c [cytosol] + Enzyme_GPR_135 → Enzyme_GPR_135_complex | several | - | 1375_AT1 or 1375_AT3 or 1375_AT4 or 126129_AT1 or 1374_AT1 or 1375_AT2 | -
Carnitine O-palmitoyltransferase | Enzyme_GPR_135_complex → Coenzyme A [cytosol] + Dlnlcgcrn c [cytosol] + Enzyme_GPR_135 | several | - | 1375_AT1 or 1375_AT3 or 1375_AT4 or 126129_AT1 or 1374_AT1 or 1375_AT2 | -
Carnitine O-palmitoyltransferase | L-Carnitine [cytosol] + Lnlncgcoa c [cytosol] + Enzyme_GPR_135 → Enzyme_GPR_135_complex | several | - | 1375_AT1 or 1375_AT3 or 1375_AT4 or 126129_AT1 or 1374_AT1 or 1375_AT2 | -
EICOSTETCPT1_k1 | Enzyme_GPR_135_complex → L-Carnitine [cytosol] + Eicostetcoa c [cytosol] + Enzyme_GPR_135 | several | - | 1375_AT1 or 1375_AT3 or 1375_AT4 or 126129_AT1 or 1374_AT1 or 1375_AT2 | -
Carnitine O-palmitoyltransferase | L-Carnitine [cytosol] + Strdnccoa c [cytosol] + Enzyme_GPR_135 → Enzyme_GPR_135_complex | several | - | 1375_AT1 or 1375_AT3 or 1375_AT4 or 126129_AT1 or 1374_AT1 or 1375_AT2 | -
Carnitine O-palmitoyltransferase | Enzyme_GPR_135_complex → Coenzyme A [cytosol] + Eicostetcrn c [cytosol] + Enzyme_GPR_135 | several | - | 1375_AT1 or 1375_AT3 or 1375_AT4 or 126129_AT1 or 1374_AT1 or 1375_AT2 | -
Carnitine O-palmitoyltransferase | L-Carnitine [cytosol] + Tmndnccoa c [cytosol] + Enzyme_GPR_135 → Enzyme_GPR_135_complex | several | - | 1375_AT1 or 1375_AT3 or 1375_AT4 or 126129_AT1 or 1374_AT1 or 1375_AT2 | -
ELAIDCPT1_k1 | Enzyme_GPR_135_complex → L-Carnitine [cytosol] + Trans-Octadec-2-enoyl-CoA [cytosol] + Enzyme_GPR_135 | several | - | 1375_AT1 or 1375_AT3 or 1375_AT4 or 126129_AT1 or 1374_AT1 or 1375_AT2 | -
Carnitine O-palmitoyltransferase | L-Carnitine [cytosol] + Vacccoa c [cytosol] + Enzyme_GPR_135 → Enzyme_GPR_135_complex | several | - | 1375_AT1 or 1375_AT3 or 1375_AT4 or 126129_AT1 or 1374_AT1 or 1375_AT2 | -
Carnitine O-palmitoyltransferase | Enzyme_GPR_135_complex → Coenzyme A [cytosol] + Elaidcrn c [cytosol] + Enzyme_GPR_135 | several | - | 1375_AT1 or 1375_AT3 or 1375_AT4 or 126129_AT1 or 1374_AT1 or 1375_AT2 | -
Transport into the mitochondria (carnitine) | Elaidcrn c [cytosol] + Enzyme_GPR_716 → Enzyme_GPR_716_complex | several | - | 788_AT1 | -
ARACHCRNt_k1 | Enzyme_GPR_716_complex → Arachcrn c [cytosol] + Enzyme_GPR_716 | several | - | 788_AT1 | -
Transport into the mitochondria (carnitine) | Arachcrn c [cytosol] + Enzyme_GPR_716 → Enzyme_GPR_716_complex | several | - | 788_AT1 | -
Transport into the mitochondria (carnitine) | Enzyme_GPR_716_complex → Arachcrn c [mitochondrion] + Enzyme_GPR_716 | several | - | 788_AT1 | -
C160 transport into the mitochondria | Pmtcrn c [cytosol] + Enzyme_GPR_716 → Enzyme_GPR_716_complex | several | - | 788_AT1 | -
C160CRNt_k1 | Enzyme_GPR_716_complex → Pmtcrn c [cytosol] + Enzyme_GPR_716 | several | - | 788_AT1 | -
C161 transport into the mitochondria | Hdd2crn c [cytosol] + Enzyme_GPR_716 → Enzyme_GPR_716_complex | several | - | 788_AT1 | -
C160 transport into the mitochondria | Enzyme_GPR_716_complex → Pmtcrn c [mitochondrion] + Enzyme_GPR_716 | several | - | 788_AT1 | -
C161 transport into the mitochondria | Hdcecrn c [cytosol] + Enzyme_GPR_716 → Enzyme_GPR_716_complex | several | - | 788_AT1 | -
C161CRN2t_k1 | Enzyme_GPR_716_complex → Hdd2crn c [cytosol] + Enzyme_GPR_716 | several | - | 788_AT1 | -
C180 transport into the mitochondria | Stcrn c [cytosol] + Enzyme_GPR_716 → Enzyme_GPR_716_complex | several | - | 788_AT1 | -
C161 transport into the mitochondria | Enzyme_GPR_716_complex → Hdd2crn c [mitochondrion] + Enzyme_GPR_716 | several | - | 788_AT1 | -
C181 transport into the mitochondria | Odecrn c [cytosol] + Enzyme_GPR_716 → Enzyme_GPR_716_complex | several | - | 788_AT1 | -
C161CRNt_k1 | Enzyme_GPR_716_complex → Hdcecrn c [cytosol] + Enzyme_GPR_716 | several | - | 788_AT1 | -
Transport into the mitochondria (carnitine) | Dcsptn1crn c [cytosol] + Enzyme_GPR_716 → Enzyme_GPR_716_complex | several | - | 788_AT1 | -
C161 transport into the mitochondria | Enzyme_GPR_716_complex → Hdcecrn c [mitochondrion] + Enzyme_GPR_716 | several | - | 788_AT1 | -
Transport into the mitochondria (carnitine) | Dlnlcgcrn c [cytosol] + Enzyme_GPR_716 → Enzyme_GPR_716_complex | several | - | 788_AT1 | -
C180CRNt_k1 | Enzyme_GPR_716_complex → Stcrn c [cytosol] + Enzyme_GPR_716 | several | - | 788_AT1 | -
Transport into the mitochondria (carnitine) | Eicostetcrn c [cytosol] + Enzyme_GPR_716 → Enzyme_GPR_716_complex | several | - | 788_AT1 | -
C180 transport into the mitochondria | Enzyme_GPR_716_complex → Stcrn c [mitochondrion] + Enzyme_GPR_716 | several | - | 788_AT1 | -
Heptadecanoate transport into the mitochondria | Hpdcacrn c [cytosol] + Enzyme_GPR_716 → Enzyme_GPR_716_complex | several | - | 788_AT1 | -
C181CRNt_k1 | Enzyme_GPR_716_complex → Odecrn c [cytosol] + Enzyme_GPR_716 | several | - | 788_AT1 | -
Transport into the mitochondria (carnitine) | Lnlncacrn c [cytosol] + Enzyme_GPR_716 → Enzyme_GPR_716_complex | several | - | 788_AT1 | -
C181 transport into the mitochondria | Enzyme_GPR_716_complex → Odecrn c [mitochondrion] + Enzyme_GPR_716 | several | - | 788_AT1 | -
Transport into the mitochondria (carnitine) | Lneldccrn c [cytosol] + Enzyme_GPR_716 → Enzyme_GPR_716_complex | several | - | 788_AT1 | -
DCSPTN1CRNt_k1 | Enzyme_GPR_716_complex → Dcsptn1crn c [cytosol] + Enzyme_GPR_716 | several | - | 788_AT1 | -
Transport into the mitochondria (carnitine) | Lnlccrn c [cytosol] + Enzyme_GPR_716 → Enzyme_GPR_716_complex | several | - | 788_AT1 | -
Transport into the mitochondria (carnitine) | Enzyme_GPR_716_complex → Dcsptn1crn c [mitochondrion] + Enzyme_GPR_716 | several | - | 788_AT1 | -
Transport into the mitochondria (carnitine) | Lnlncgcrn c [cytosol] + Enzyme_GPR_716 → Enzyme_GPR_716_complex | several | - | 788_AT1 | -
DLNLCGCRNt_k1 | Enzyme_GPR_716_complex → Dlnlcgcrn c [cytosol] + Enzyme_GPR_716 | several | - | 788_AT1 | -
Pentadecanoate transport into the mitochondria | Ptdcacrn c [cytosol] + Enzyme_GPR_716 → Enzyme_GPR_716_complex | several | - | 788_AT1 | -
Transport into the mitochondria (carnitine) | Enzyme_GPR_716_complex → Dlnlcgcrn c [mitochondrion] + Enzyme_GPR_716 | several | - | 788_AT1 | -
R group transport into the mitochondria | Rtotal2crn c [cytosol] + Enzyme_GPR_716 → Enzyme_GPR_716_complex | several | - | 788_AT1 | -
EICOSTETCRNt_k1 | Enzyme_GPR_716_complex → Eicostetcrn c [cytosol] + Enzyme_GPR_716 | several | - | 788_AT1 | -
R group transport into the mitochondria | Rtotal3crn c [cytosol] + Enzyme_GPR_716 → Enzyme_GPR_716_complex | several | - | 788_AT1 | -
Transport into the mitochondria (carnitine) | Enzyme_GPR_716_complex → Eicostetcrn c [mitochondrion] + Enzyme_GPR_716 | several | - | 788_AT1 | -
R group transport into the mitochondria | Rtotalcrn c [cytosol] + Enzyme_GPR_716 → Enzyme_GPR_716_complex | several | - | 788_AT1 | -
ELAIDCRNt_k1 | Enzyme_GPR_716_complex → Elaidcrn c [cytosol] + Enzyme_GPR_716 | several | - | 788_AT1 | -
Transport into the mitochondria (carnitine) | Strdnccrn c [cytosol] + Enzyme_GPR_716 → Enzyme_GPR_716_complex | several | - | 788_AT1 | -
Transport into the mitochondria (carnitine) | Enzyme_GPR_716_complex → Elaidcrn c [mitochondrion] + Enzyme_GPR_716 | several | - | 788_AT1 | -
Transport into the mitochondria (carnitine) | Tmndnccrn c [cytosol] + Enzyme_GPR_716 → Enzyme_GPR_716_complex | several | - | 788_AT1 | -
HPDCACRNt_k1 | Enzyme_GPR_716_complex → Hpdcacrn c [cytosol] + Enzyme_GPR_716 | several | - | 788_AT1 | -
Transport into the mitochondria (carnitine) | Ttdcrn c [cytosol] + Enzyme_GPR_716 → Enzyme_GPR_716_complex | several | - | 788_AT1 | -
Heptadecanoate transport into the mitochondria | Enzyme_GPR_716_complex → Hpdcacrn c [mitochondrion] + Enzyme_GPR_716 | several | - | 788_AT1 | -
Transport into the mitochondria (carnitine) | Vacccrn c [cytosol] + Enzyme_GPR_716 → Enzyme_GPR_716_complex | several | - | 788_AT1 | -
LNLNCACRNt_k1 | Enzyme_GPR_716_complex → Lnlncacrn c [cytosol] + Enzyme_GPR_716 | several | - | 788_AT1 | -
Transport into the mitochondria (carnitine) | Enzyme_GPR_716_complex → Lnlncacrn c [mitochondrion] + Enzyme_GPR_716 | several | - | 788_AT1 | -
Carnitine transferase | Coenzyme A [mitochondrion] + Lnlncacrn c [mitochondrion] + Enzyme_GPR_140 → Enzyme_GPR_140_complex | several | - | 1376_AT1 | -
ADRNCPT2_k1 | Enzyme_GPR_140_complex → Coenzyme A [mitochondrion] + Adrncrn c [mitochondrion] + Enzyme_GPR_140 | several | - | 1376_AT1 | -
Carnitine transferase | Coenzyme A [mitochondrion] + Adrncrn c [mitochondrion] + Enzyme_GPR_140 → Enzyme_GPR_140_complex | several | - | 1376_AT1 | -
Carnitine transferase | Enzyme_GPR_140_complex → Adrncoa c [mitochondrion] + L-Carnitine [mitochondrion] + Enzyme_GPR_140 | several | - | 1376_AT1 | -
Carnitine transferase | Coenzyme A [mitochondrion] + Arachcrn c [mitochondrion] + Enzyme_GPR_140 → Enzyme_GPR_140_complex | several | - | 1376_AT1 | -
ARACHCPT2_k1 | Enzyme_GPR_140_complex → Coenzyme A [mitochondrion] + Arachcrn c [mitochondrion] + Enzyme_GPR_140 | several | - | 1376_AT1 | -
C160 transport into the mitochondria | Coenzyme A [mitochondrion] + Pmtcrn c [mitochondrion] + Enzyme_GPR_140 → Enzyme_GPR_140_complex | several | 2.3.1.21 | 1376_AT1 | -
Carnitine transferase | Enzyme_GPR_140_complex → L-Carnitine [mitochondrion] + Arachidyl coenzyme A [mitochondrion] + Enzyme_GPR_140 | several | - | 1376_AT1 | -
C161 transport into the mitochondria | Coenzyme A [mitochondrion] + Hdcecrn c [mitochondrion] + Enzyme_GPR_140 → Enzyme_GPR_140_complex | several | - | 1376_AT1 | -
C160CPT2_k1 | Enzyme_GPR_140_complex → Coenzyme A [mitochondrion] + Pmtcrn c [mitochondrion] + Enzyme_GPR_140 | several | 2.3.1.21 | 1376_AT1 | -
C161 transport into the mitochondria | Coenzyme A [mitochondrion] + Hdd2crn c [mitochondrion] + Enzyme_GPR_140 → Enzyme_GPR_140_complex | several | - | 1376_AT1 | -
C160 transport into the mitochondria | Enzyme_GPR_140_complex → L-Carnitine [mitochondrion] + Palmitoyl-CoA (n-C16:0CoA) [mitochondrion] + Enzyme_GPR_140 | several | 2.3.1.21 | 1376_AT1 | -
Carnitine O-stearoyl transferase | Coenzyme A [mitochondrion] + Stcrn c [mitochondrion] + Enzyme_GPR_140 → Enzyme_GPR_140_complex | several | - | 1376_AT1 | -
C161CPT2_k1 | Enzyme_GPR_140_complex → Coenzyme A [mitochondrion] + Hdcecrn c [mitochondrion] + Enzyme_GPR_140 | several | - | 1376_AT1 | -
Carnitine octadecenoyl transferase | Coenzyme A [mitochondrion] + Odecrn c [mitochondrion] + Enzyme_GPR_140 → Enzyme_GPR_140_complex | several | - | 1376_AT1 | -
C161 transport into the mitochondria | Enzyme_GPR_140_complex → L-Carnitine [mitochondrion] + Hexadecenoyl-CoA (n-C16:1CoA) [mitochondrion] + Enzyme_GPR_140 | several | - | 1376_AT1 | -
Arachidonic acid transport into the mitochondria | Coenzyme A [mitochondrion] + Arachdcrn c [mitochondrion] + Enzyme_GPR_140 → Enzyme_GPR_140_complex | several | - | 1376_AT1 | -
C161CPT22_k1 | Enzyme_GPR_140_complex → Coenzyme A [mitochondrion] + Hdd2crn c [mitochondrion] + Enzyme_GPR_140 | several | - | 1376_AT1 | -
C226 transport into the mitochondria | Coenzyme A [mitochondrion] + C226crn c [mitochondrion] + Enzyme_GPR_140 → Enzyme_GPR_140_complex | several | - | 1376_AT1 | -
C161 transport into the mitochondria | Enzyme_GPR_140_complex → L-Carnitine [mitochondrion] + Trans-Hexadec-2-enoyl-CoA [mitochondrion] + Enzyme_GPR_140 | several | - | 1376_AT1 | -
Carnitine transferase | Coenzyme A [mitochondrion] + Dcsptn1crn c [mitochondrion] + Enzyme_GPR_140 → Enzyme_GPR_140_complex | several | - | 1376_AT1 | -
C180CPT2_k1 | Enzyme_GPR_140_complex → Coenzyme A [mitochondrion] + Stcrn c [mitochondrion] + Enzyme_GPR_140 | several | - | 1376_AT1 | -
Carnitine transferase | Coenzyme A [mitochondrion] + Dlnlcgcrn c [mitochondrion] + Enzyme_GPR_140 → Enzyme_GPR_140_complex | several | - | 1376_AT1 | -
Carnitine O-stearoyl transferase | Enzyme_GPR_140_complex → L-Carnitine [mitochondrion] + Stearoyl-CoA (n-C18:0CoA) [mitochondrion] + Enzyme_GPR_140 | several | - | 1376_AT1 | -
Carnitine transferase | Coenzyme A [mitochondrion] + Eicostetcrn c [mitochondrion] + Enzyme_GPR_140 → Enzyme_GPR_140_complex | several | - | 1376_AT1 | -
C181CPT2_k1 | Enzyme_GPR_140_complex → Coenzyme A [mitochondrion] + Odecrn c [mitochondrion] + Enzyme_GPR_140 | several | - | 1376_AT1 | -
Carnitine transferase | Coenzyme A [mitochondrion] + Elaidcrn c [mitochondrion] + Enzyme_GPR_140 → Enzyme_GPR_140_complex | several | - | 1376_AT1 | -
Carnitine octadecenoyl transferase | Enzyme_GPR_140_complex → L-Carnitine [mitochondrion] + Octadecenoyl-CoA (n-C18:1CoA) [mitochondrion] + Enzyme_GPR_140 | several | - | 1376_AT1 | -
Heptadecanoate transport into the mitochondria | Coenzyme A [mitochondrion] + Hpdcacrn c [mitochondrion] + Enzyme_GPR_140 → Enzyme_GPR_140_complex | several | - | 1376_AT1 | -
C204CPT2_k1 | Enzyme_GPR_140_complex → Coenzyme A [mitochondrion] + Arachdcrn c [mitochondrion] + Enzyme_GPR_140 | several | - | 1376_AT1 | -
Carnitine transferase | Coenzyme A [mitochondrion] + Lneldccrn c [mitochondrion] + Enzyme_GPR_140 → Enzyme_GPR_140_complex | several | - | 1376_AT1 | -
Arachidonic acid transport into the mitochondria | Enzyme_GPR_140_complex → L-Carnitine [mitochondrion] + Arachdcoa c [mitochondrion] + Enzyme_GPR_140 | several | - | 1376_AT1 | -
Carnitine transferase | Coenzyme A [mitochondrion] + Lnlccrn c [mitochondrion] + Enzyme_GPR_140 → Enzyme_GPR_140_complex | several | - | 1376_AT1 | -
C226CPT2_k1 | Enzyme_GPR_140_complex → Coenzyme A [mitochondrion] + C226crn c [mitochondrion] + Enzyme_GPR_140 | several | - | 1376_AT1 | -
Carnitine transferase | Coenzyme A [mitochondrion] + Lnlncgcrn c [mitochondrion] + Enzyme_GPR_140 → Enzyme_GPR_140_complex | several | - | 1376_AT1 | -
C226 transport into the mitochondria | Enzyme_GPR_140_complex → L-Carnitine [mitochondrion] + C226coa c [mitochondrion] + Enzyme_GPR_140 | several | - | 1376_AT1 | -
Pentadecanoate transport into the mitochondria | Coenzyme A [mitochondrion] + Ptdcacrn c [mitochondrion] + Enzyme_GPR_140 → Enzyme_GPR_140_complex | several | - | 1376_AT1 | -
DCSPTN1CPT2_k1 | Enzyme_GPR_140_complex → Coenzyme A [mitochondrion] + Dcsptn1crn c [mitochondrion] + Enzyme_GPR_140 | several | - | 1376_AT1 | -
R group transport into the mitochondria | Coenzyme A [mitochondrion] + Rtotal2crn c [mitochondrion] + Enzyme_GPR_140 → Enzyme_GPR_140_complex | several | - | 1376_AT1 | -
Carnitine transferase | Enzyme_GPR_140_complex → L-Carnitine [mitochondrion] + Dcsptn1coa c [mitochondrion] + Enzyme_GPR_140 | several | - | 1376_AT1 | -
R group transport into the mitochondria | Coenzyme A [mitochondrion] + Rtotal3crn c [mitochondrion] + Enzyme_GPR_140 → Enzyme_GPR_140_complex | several | - | 1376_AT1 | -
DLNLCGCPT2_k1 | Enzyme_GPR_140_complex → Coenzyme A [mitochondrion] + Dlnlcgcrn c [mitochondrion] + Enzyme_GPR_140 | several | - | 1376_AT1 | -
R group transport into the mitochondria | Coenzyme A [mitochondrion] + Rtotalcrn c [mitochondrion] + Enzyme_GPR_140 → Enzyme_GPR_140_complex | several | - | 1376_AT1 | -
Carnitine transferase | Enzyme_GPR_140_complex → L-Carnitine [mitochondrion] + Dlnlcgcoa c [mitochondrion] + Enzyme_GPR_140 | several | - | 1376_AT1 | -
Carnitine transferase | Coenzyme A [mitochondrion] + Strdnccrn c [mitochondrion] + Enzyme_GPR_140 → Enzyme_GPR_140_complex | several | - | 1376_AT1 | -
EICOSTETCPT2_k1 | Enzyme_GPR_140_complex → Coenzyme A [mitochondrion] + Eicostetcrn c [mitochondrion] + Enzyme_GPR_140 | several | - | 1376_AT1 | -
Carnitine transferase | Coenzyme A [mitochondrion] + Tmndnccrn c [mitochondrion] + Enzyme_GPR_140 → Enzyme_GPR_140_complex | several | - | 1376_AT1 | -
Carnitine transferase | Enzyme_GPR_140_complex → L-Carnitine [mitochondrion] + Eicostetcoa c [mitochondrion] + Enzyme_GPR_140 | several | - | 1376_AT1 | -
Carnitine transferase | Coenzyme A [mitochondrion] + Ttdcrn c [mitochondrion] + Enzyme_GPR_140 → Enzyme_GPR_140_complex | several | - | 1376_AT1 | -
ELAIDCPT2_k1 | Enzyme_GPR_140_complex → Coenzyme A [mitochondrion] + Elaidcrn c [mitochondrion] + Enzyme_GPR_140 | several | - | 1376_AT1 | -
Carnitine transferase | Coenzyme A [mitochondrion] + Vacccrn c [mitochondrion] + Enzyme_GPR_140 → Enzyme_GPR_140_complex | several | - | 1376_AT1 | -
Carnitine transferase | Enzyme_GPR_140_complex → L-Carnitine [mitochondrion] + Trans-Octadec-2-enoyl-CoA [mitochondrion] + Enzyme_GPR_140 | several | - | 1376_AT1 | -
CSNAT2m_k2 | Propanoyl-CoA [mitochondrion] + L-Carnitine [mitochondrion] + Enzyme_GPR_141 → Enzyme_GPR_141_complex | several | - | 1384_AT1 | -
CSNAT2m_k1 | Enzyme_GPR_141_complex → Coenzyme A [mitochondrion] + Pcrn c [mitochondrion] + Enzyme_GPR_141 | several | - | 1384_AT1 | -
Carnitine O-aceyltransferase, mitochondrial | Coenzyme A [mitochondrion] + Pcrn c [mitochondrion] + Enzyme_GPR_141 → Enzyme_GPR_141_complex | several | - | 1384_AT1 | -

Subsystem: Carnitine shuttle